One subsystem of iJO1366 (benit005/ADI_pathway), a genome-scale metabolic model of Escherichia coli str. K-12 substr. MG1655: 10 reactions and 39 genes.
The model file names no subsystems; reactions are grouped by the subsystem or pathway that their identifiers have in BiGG, VMH, KEGG or MetaCyc, so a group may be only a fragment of its pathway.

reaction | equation | compartment | EC | gene rule | PMID
Acetate kinase | Acetate + ATP <=> Acetyl phosphate + ADP | cytosol | 2.7.2.15, 2.7.2.1 | tdcD or ackA or purT | -
Phosphotransacetylase | Acetyl-CoA + Phosphate <=> Acetyl phosphate + CoA | cytosol | 2.3.1.8 | pta or eutD | -
Acetyl-CoA synthetase | Acetate + ATP + CoA => Acetyl-CoA + AMP + Diphosphate | cytosol | 6.2.1.1 | acs | -
Acetaldehyde dehydrogenase (acetylating) | Acetaldehyde + CoA + NAD+ <=> Acetyl-CoA + H+ + NADH | cytosol | 1.2.1.10 | mhpF or adhE | -
Pyruvate synthase | CoA + 2 Flavodoxin semi oxidized + Pyruvate <=> Acetyl-CoA + CO2 + 2 Flavodoxin reduced + H+ | cytosol | - | (fldA and ydbK) or (fldB and ydbK) | -
Alcohol dehydrogenase (ethanol) | Ethanol + NAD+ <=> Acetaldehyde + H+ + NADH | cytosol | 1.1.1.71, 1.1.1.1 | adhP or adhE or frmA | -
D-lactate dehydrogenase | D-Lactate + NAD+ <=> H+ + NADH + Pyruvate | cytosol | 1.1.1.28 | dld or ldhA | -
Pyruvate formate lyase | CoA + Pyruvate => Acetyl-CoA + Formate | cytosol | 2.3.1.54 | (pflA and pflB) or (pflA and tdcE) or (pflD and pflC) or ((pflA and pflB) and grcA) | -
Formate-hydrogen lyase | Formate + H+ => CO2 + Hydrogen | cytosol | - | (fdhF and (hyfA and hyfB and hyfC and hyfD and hyfE and hyfF and hyfG and hyfH and hyfI and hyfJ)) or (fdhF and (hycG and hycF and hycE and hycD and hycC and hycB)) | - Closed in the default model.
Oxaloacetate decarboxylase | H+ + Oxaloacetate => CO2 + Pyruvate | cytosol | 4.1.1.3, 1.1.1.38, 1.1.1.40 | eda | -

Genes: mhpF, adhE, tdcD, ackA, purT, acs, adhP, frmA, fdhF, hyfA, hyfB, hyfC, hyfD, hyfE, hyfF, hyfG, hyfH, hyfI, hyfJ, hycG, hycF, hycE, hycD, hycC, hycB, dld, ldhA, eda, pflA, pflB, tdcE, pflD, pflC, grcA, fldA, ydbK, fldB, pta, eutD

Subsystem: Pyruvate metabolism